One subsystem of 327277.0 (lanl/friendlyNets), a genome-scale metabolic model of Bifidobacterium crudilactis: 3 reactions and 2 genes.
The model file names no subsystems; reactions are grouped by the subsystem or pathway that their identifiers have in BiGG, VMH, KEGG or MetaCyc, so a group may be only a fragment of its pathway.

1. D-Fructose-1,6-bisphosphate 1-phosphohydrolase, EC 3.1.3.11
   D-fructose-1,6-bisphosphate + H2O => D-fructose-6-phosphate + Phosphate  (cytosol)
   Genes: NLT79155.1

2. D-fructose-1,6-bisphosphate D-glyceraldehyde-3-phosphate-lyase (glycerone-phosphate-forming), EC 4.1.2.13
   D-fructose-1,6-bisphosphate <=> Glycerone-phosphate + Glyceraldehyde3-phosphate  (cytosol)
   Genes: NLT79976.1

3. S-(hydroxymethyl)glutathione synthase, EC 4.4.1.22
   Formaldehyde + GSH <=> S-(Hydroxymethyl)glutathione  (cytosol)

Subsystem: Methane metabolism